Amino sugar and nucleotide sugar metabolism in Leptospira interrogans serovar Linhai str. 56609
Subsystem of 1395589.3 (emmamglass/PATHGENN), a genome-scale metabolic model of Leptospira interrogans serovar Linhai str. 56609. It holds 18 reactions and 24 genes.
The model file names no subsystems; reactions are grouped by the subsystem or pathway that their identifiers have in BiGG, VMH, KEGG or MetaCyc, so a group may be only a fragment of its pathway.
The model names genes by KEGG entries, such as lic:LIC_13138. These are probably homologs, not this organism's own genes.

1. UDP-N-acetylmuramate:NADP+ oxidoreductase (rxn02285_c), EC 1.1.1.158, 1.3.1.98
   UDP-MurNAc + NADP <=> UDP-N-acetylglucosamine enolpyruvate + NADPH + H+  (cytosol)
   Genes: lic:LIC_13138

2. UDP-N-acetylmuramate:NADP+ oxidoreductase (rxn02284_c), EC 1.1.1.158, 1.3.1.98
   UDP-MurNAc + NAD <=> NADH + H+ + UDP-N-acetylglucosamine enolpyruvate  (cytosol)
   Genes: lic:LIC_13138

3. acetyl-CoA:UDP-4-amino-4,6-dideoxy-N-acetyl-beta-L-altrosamine 4-N-acetyltransferase (rxn16683_c), EC 2.3.1.-, 2.3.1.202
   Acetyl-CoA + UDP-2-acetamido-4-amino-2,4,6-trideoxy-beta-L-altrose => UDP-2,4-bis(acetamido)-2,4,6-trideoxy-beta-L-altropyranose + CoA + H+  (cytosol)
   Genes: cavi:CAV_1215 or abaw:D5400_05875

4. UDP-2,4-bis(acetamido)-2,4,6-trideoxy-beta-L-altropyranose hydrolase (rxn16675_c), EC 3.6.1.57
   UDP-2,4-bis(acetamido)-2,4,6-trideoxy-beta-L-altropyranose + H2O <=> 2,4-Bis(acetamido)-2,4,6-trideoxy-beta-L-altropyranose + UDP  (cytosol)
   Genes: lis:LIL_12297

5. phosphoenolpyruvate:2,4-bis(acetylamino)-2,4,6-trideoxy-beta-L-altropyranose transferase (phosphate-hydrolysing, 2,7-acetylamino-transfering, 2-carboxy-2-oxoethyl-forming) (rxn16682_c), EC 2.5.1.97
   2,4-Bis(acetamido)-2,4,6-trideoxy-beta-L-altropyranose + H2O + Phosphoenolpyruvate => 5,7-Bis(acetylamino)-3,5,7,9-tetradeoxy-L-glycero-alpha-L-manno-2-nonulopyranosonic acid + Phosphate  (cytosol)
   Genes: metf:CFE53_01720

6. chitobiose N-acetylglucosaminohydrolase (rxn15005_c), EC 3.2.1.52
   Chitobiose + H2O <=> 2 N-Acetyl-beta-D-glucosamine  (cytosol)
   Genes: fbe:FF125_09250 or lis:LIL_11535 or hhd:HBHAL_2473 or pgo:FSB84_05040

7. phosphoenolpyruvate:N-acetyl-D-mannosamine C-(1-carboxyvinyl)transferase (phosphate-hydrolysing, 2-carboxy-2-oxoethyl-forming) (rxn15255_c), EC 2.5.1.56
   N-Acetyl-D-mannosamine + H2O + Phosphoenolpyruvate => 5-acetamido-3,5-dideoxy-D-glycero-beta-D-galacto-non-2-ulopyranosonate + Phosphate  (cytosol)
   Genes: sags:SaSA20_0983 or hpr:PARA_02850

8. Phosphoenolpyruvate:N-Acetyl-D-Mannosamine-6-Phosphate C-(1-Carboxyvinyl)Transferase (Phosphate-Hydrolysing, 2-Carboxy-2-Oxoethyl-Forming) (rxn03064_c), EC 2.5.1.56, 2.5.1.57
   N-Acetylmannosamine 6-phosphate + H2O + Phosphoenolpyruvate => N-Acetylneuraminate 9-phosphate + Phosphate  (cytosol)
   Genes: sags:SaSA20_0983 or hpr:PARA_02850

9. CDP-4-dehydro-3,6-dideoxy-D-glucose:NAD+ 3-oxydoreductase (rxn02432_c), EC 1.17.1.1
   CDP-4-dehydro-3,6-dideoxy-D-glucose + H2O + NAD <=> CDP-4-dehydro-6-deoxy-D-glucose + NADH + H+  (cytosol)
   Genes: ais:BUW96_08720

10. CDP-4-dehydro-3,6-dideoxy-D-glucose:NADP+ 3-oxydoreductase (rxn02433_c), EC 1.17.1.1
   H2O + NADP + CDP-4-dehydro-3,6-dideoxy-D-glucose <=> NADPH + H+ + CDP-4-dehydro-6-deoxy-D-glucose  (cytosol)
   Genes: ais:BUW96_08720

11. Glucosamine-Phosphate N-Acetyltransferase (rxn33205_c), EC 2.3.1.4
   Acetyl-CoA + D-Glucosamine phosphate => N-Acetyl-D-glucosamine 6-phosphate + CoA + H+  (cytosol)
   Genes: nic:DSQ20_03005

12. Glucosamine-1-Phosphate N-Acetyltransferase (rxn30020_c), EC 2.3.1.157
   D-Glucosamine1-phosphate + Acetyl-CoA => CoA + H+ + N-Acetyl-D-glucosamine1-phosphate  (cytosol)
   Genes: plut:EI981_14185

13. Udp-N-Acetylglucosamine Diphosphorylase (rxn30068_c), EC 2.7.7.23
   UTP + N-Acetyl-D-glucosamine1-phosphate <=> UDP-N-acetylglucosamine + PPi  (cytosol)
   Genes: lil:LA_3823 or plut:EI981_14185

14. Udp-N-Acetylglucosamine Hydro-Lyase (Inverting; Udp-2-Acetamido-2,6-Dideoxy-Beta-L-Arabino-Hexos-4-Ulose-Forming) (rxn16543_c), EC 4.2.1.115
   UDP-N-acetylglucosamine => UDP-2-acetamido-2,6-dideoxy-beta-L-arabino-4-hexulose + H2O  (cytosol)
   Genes: lic:LIC_12141 or mib:UY43_C0001G0711

15. Udp-4-Amino-4,6-Dideoxy-N-Acetyl-Beta-L-Altrosamine:2-Oxoglutarate Aminotransferase (rxn16666_c), EC 2.6.1.92
   UDP-2-acetamido-4-amino-2,4,6-trideoxy-beta-L-altrose + 2-Oxoglutarate <=> L-Glutamate + UDP-2-acetamido-2,6-dideoxy-beta-L-arabino-4-hexulose  (cytosol)
   Genes: tid:Thein_0446

16. rxn07474 (rxn07474_c), EC 2.6.1.87, 2.6.1.92
   UDP-L-Ara4O + L-Glutamate <=> UDP-L-Ara4N + 2-Oxoglutarate  (cytosol)
   Genes: tig:THII_3121 or arg:QT11_C0001G0506 or hpak:JT17_03390

17. Phosphoenolpyruvate:Udp-N-Acetyl-D-Glucosamine 1-Carboxyvinyl-Transferase (rxn00461_c), EC 2.5.1.7
   UDP-N-acetylglucosamine + Phosphoenolpyruvate => UDP-N-acetylglucosamine enolpyruvate + Phosphate  (cytosol)
   Genes: lil:LA_4079 or mpli:E1742_16830

18. UDP-N-acetyl-D-glucosamine 2-epimerase (rxn00297_c), EC 5.1.3.14
   UDP-N-acetylglucosamine <=> UDP-N-acetyl-D-mannosamine  (cytosol)
   Genes: vvm:VVMO6_02768

Genes: lil:LA_3823, plut:EI981_14185, lic:LIC_12141, mib:UY43_C0001G0711, metf:CFE53_01720, tid:Thein_0446, lic:LIC_13138, cavi:CAV_1215, abaw:D5400_05875, fbe:FF125_09250, lis:LIL_11535, hhd:HBHAL_2473, pgo:FSB84_05040, sags:SaSA20_0983, hpr:PARA_02850, lil:LA_4079, mpli:E1742_16830, ais:BUW96_08720, vvm:VVMO6_02768, tig:THII_3121, arg:QT11_C0001G0506, hpak:JT17_03390, lis:LIL_12297, nic:DSQ20_03005